Metabolic pathways - Xylanimonas protaetiae (part 5 of 6)
KEGG pathway xya01100
Organism: Xylanimonas protaetiae (Prokaryotes > Bacteria > Actinomycetota > Xylanimonas)
Projected from a reference pathway through KEGG orthologs, so not all of it need apply to this organism.

## Further reactions
* L-Phenylalanine <=> 2-Phenylacetamide. L-Phenylalanine + Oxygen <=> 2-Phenylacetamide + CO2 (R00698, EC 1.11.1.21). Catalysed by catalase-peroxidase: katG (ET471_04905).
* (S)-4-Hydroxymandelate <=> 4-Hydroxyphenylglyoxylate. (S)-4-Hydroxymandelate + Oxygen <=> 4-Hydroxyphenylglyoxylate + Hydrogen peroxide (R06633, EC 1.1.3.46). Catalysed by 4-hydroxymandelate oxidase: ET471_17455.
* Mandelonitrile <=> Prunasin. Prunasin + H2O <=> Mandelonitrile + D-Glucose (R02558, EC 3.2.1.21). Catalysed by beta-glucosidase: ET471_09805; beta-glucosidase: ET471_01045, ET471_01875, ET471_17740.
* Prunasin <=> Amygdalin. Prunasin + D-Glucose <=> Amygdalin + H2O (R02985, EC 3.2.1.21). Catalysed by beta-glucosidase: ET471_09805; beta-glucosidase: ET471_01045, ET471_01875, ET471_17740.
* Quercetin <=> Isoquercitrin. Isoquercitrin + H2O <=> Quercetin + beta-D-Glucose (R13065, EC 3.2.1.21). Catalysed by beta-glucosidase: ET471_09805; beta-glucosidase: ET471_01045, ET471_01875, ET471_17740.
* 4-Coumaryl alcohol <=> p-Hydroxyphenyl lignin (R04007, EC 1.11.1.21). Catalysed by catalase-peroxidase: katG.
* Coniferyl alcohol <=> Guaiacyl lignin (R02596, EC 1.11.1.21). Catalysed by catalase-peroxidase: katG.
* Sinapyl alcohol <=> Syringyl lignin (R03919, EC 1.11.1.21). Catalysed by catalase-peroxidase: katG.
* Itaconate <=> Itaconyl-CoA. ATP + Itaconate + CoA <=> ADP + Orthophosphate + Itaconyl-CoA (R02404, EC 6.2.1.5). Catalysed by succinyl-CoA synthetase alpha subunit: sucD; succinyl-CoA synthetase beta subunit: ET471_09120.
* D-Fructose 6-phosphate <=> D-Fructose 1,6-bisphosphate. Diphosphate + D-Fructose 6-phosphate <=> Orthophosphate + D-Fructose 1,6-bisphosphate (R00764, EC 2.7.1.90). Catalysed by diphosphate-dependent phosphofructokinase: ET471_15770; ATP-dependent phosphofructokinase / diphosphate-dependent phosphofructokinase: ET471_13345.
* GTP <=> Guanosine 3'-diphosphate 5'-triphosphate. ATP + GTP <=> AMP + Guanosine 3'-diphosphate 5'-triphosphate (R00429, EC 2.7.6.5). Catalysed by GTP diphosphokinase / guanosine-3',5'-bis(diphosphate) 3'-diphosphatase: ET471_14660; GTP pyrophosphokinase: ET471_17030.
* Guanosine 3'-diphosphate 5'-triphosphate <=> Guanosine 3',5'-bis(diphosphate). Guanosine 3'-diphosphate 5'-triphosphate + H2O <=> Guanosine 3',5'-bis(diphosphate) + Orthophosphate (R03409, EC 3.6.1.11, 3.6.1.40). Catalysed by exopolyphosphatase / guanosine-5'-triphosphate,3'-diphosphate pyrophosphatase: ET471_02185, ET471_04480.
* Guanosine 3',5'-bis(diphosphate) <=> GDP. Guanosine 3',5'-bis(diphosphate) + H2O <=> GDP + Diphosphate (R00336, EC 3.1.7.2). Catalysed by GTP diphosphokinase / guanosine-3',5'-bis(diphosphate) 3'-diphosphatase: ET471_14660.
* GDP <=> GTP. GTP + Pyruvate <=> GDP + Phosphoenolpyruvate (R00430, EC 2.7.1.40). Catalysed by pyruvate kinase: pyk.
* GTP <=> 3',5'-Cyclic GMP. GTP <=> 3',5'-Cyclic GMP + Diphosphate (R00434, EC 4.6.1.1). Catalysed by adenylate cyclase: ET471_10280.
* Guanine <=> GMP. GMP + Diphosphate <=> Guanine + 5-Phospho-alpha-D-ribose 1-diphosphate (R01229, EC 2.4.2.8). Catalysed by hypoxanthine phosphoribosyltransferase: hpt (ET471_03350).
* Xanthine <=> Xanthosine 5'-phosphate. Xanthosine 5'-phosphate + Diphosphate <=> Xanthine + 5-Phospho-alpha-D-ribose 1-diphosphate (R02142, EC 2.4.2.8). Catalysed by hypoxanthine phosphoribosyltransferase: hpt.
* Xanthosine 5'-phosphate <=> Xanthosine. Xanthosine 5'-phosphate + H2O <=> Xanthosine + Orthophosphate (R02719, EC 3.1.3.5). Catalysed by 5'-nucleotidase: ET471_03800; 5'-nucleotidase: ET471_04145.
* Xanthosine <=> Xanthine. Xanthosine + Orthophosphate <=> Xanthine + alpha-D-Ribose 1-phosphate (R02297, EC 2.4.2.1). Catalysed by purine-nucleoside phosphorylase: ET471_10190; purine/pyrimidine-nucleoside phosphorylase: ET471_05950.
* dGTP <=> dGMP. dGTP + H2O <=> dGMP + Diphosphate (R01855, EC 3.6.1.-). Catalysed by XTP/dITP diphosphohydrolase: rdgB (ET471_10595).
* dGTP <=> Deoxyguanosine. dGTP + H2O <=> Deoxyguanosine + Triphosphate (R01856, EC 3.1.5.1). Catalysed by dGTPase: ET471_16610.
* Deoxyguanosine <=> dGMP. dGMP + H2O <=> Deoxyguanosine + Orthophosphate (R01968, EC 3.1.3.5). Catalysed by 5'-nucleotidase: ET471_03800; 5'-nucleotidase: ET471_04145.
* Deoxyguanosine <=> Guanine. Deoxyguanosine + Orthophosphate <=> Guanine + 2-Deoxy-D-ribose 1-phosphate (R01969, EC 2.4.2.1). Catalysed by purine-nucleoside phosphorylase: ET471_10190.
* GTP <=> dGTP. GTP + Formate <=> dGTP + CO2 + H2O (R11633, EC 1.1.98.6). Catalysed by ribonucleoside-triphosphate reductase (formate): ET471_06090, nrdD (ET471_17405).
* Dihydrofolate <=> Folate. Dihydrofolate + NAD+ <=> Folate + NADH + H+ (R02235, EC 1.5.1.3). Catalysed by dihydrofolate reductase: ET471_02920.
* Folate <=> Tetrahydrofolate. Tetrahydrofolate + 2 NAD+ <=> Folate + 2 NADH + 2 H+ (R00937, EC 1.5.1.3). Catalysed by dihydrofolate reductase: ET471_02920.
* Tetrahydrofolate <=> 10-Formyltetrahydrofolate. 10-Formyltetrahydrofolate + H2O <=> Formate + Tetrahydrofolate (R00944, EC 3.5.1.10). Catalysed by formyltetrahydrofolate deformylase: purU (ET471_09190).
* Folinic acid <=> 5,10-Methenyltetrahydrofolate. ATP + Folinic acid + H+ <=> ADP + Orthophosphate + 5,10-Methenyltetrahydrofolate (R02301, EC 6.3.3.2). Catalysed by 5-formyltetrahydrofolate cyclo-ligase: ET471_02835.
* Tetrahydrofolate <=> 10-Formyltetrahydrofolate. L-Methionyl-tRNA + 10-Formyltetrahydrofolate <=> Tetrahydrofolate + N-Formylmethionyl-tRNA (R03940, EC 2.1.2.9). Catalysed by methionyl-tRNA formyltransferase: ET471_14385.
* Tetrahydrofolate <=> 5,10-Methenyltetrahydrofolate. 5'-Phosphoribosylglycinamide + 5,10-Methenyltetrahydrofolate + H2O <=> 5'-Phosphoribosyl-N-formylglycinamide + Tetrahydrofolate (R04326, EC 2.1.2.2). Catalysed by phosphoribosylglycinamide formyltransferase 1: ET471_09135.
* Folate <=> Tetrahydrofolate. Tetrahydrofolate + 2 NADP+ <=> Folate + 2 NADPH + 2 H+ (R00940, EC 1.5.1.3). Catalysed by dihydrofolate reductase: ET471_02920.
* Dihydrofolate <=> Folate. Dihydrofolate + NADP+ <=> Folate + NADPH + H+ (R02236, EC 1.5.1.3). Catalysed by dihydrofolate reductase: ET471_02920.
* L-Methionine <=> Methanethiol. O-Acetyl-L-homoserine + Methanethiol <=> L-Methionine + Acetate (R00651, EC 2.5.1.49). Catalysed by O-acetylhomoserine (thiol)-lyase: ET471_03390.
* Thiosulfate <=> Sulfite. Thiosulfate + Cyanide ion <=> Sulfite + Thiocyanate (R01931, EC 2.8.1.1). Catalysed by thiosulfate/3-mercaptopyruvate sulfurtransferase: ET471_08830, ET471_09740; thiosulfate sulfurtransferase: ET471_13670.
* Adenylyl sulfate <=> P1,P4-Bis(5'-adenosyl)tetraphosphate. Adenylyl sulfate + ATP <=> Sulfate + P1,P4-Bis(5'-adenosyl)tetraphosphate (R01618, EC 2.7.7.53). Catalysed by ATP adenylyltransferase: ET471_14740.
* Adenosine <=> Adenine. Adenosine + Orthophosphate <=> Adenine + alpha-D-Ribose 1-phosphate (R01561, EC 2.4.2.1). Catalysed by purine-nucleoside phosphorylase: ET471_10190; purine-nucleoside/S-methyl-5'-thioadenosine phosphorylase / adenosine deaminase: pgeF; purine/pyrimidine-nucleoside phosphorylase: ET471_05950.
* AMP <=> Adenine. AMP + Diphosphate <=> Adenine + 5-Phospho-alpha-D-ribose 1-diphosphate (R00190, EC 2.4.2.7). Catalysed by adenine phosphoribosyltransferase: ET471_14665.
* P1,P4-Bis(5'-adenosyl)tetraphosphate <=> ADP. ADP + ATP <=> Orthophosphate + P1,P4-Bis(5'-adenosyl)tetraphosphate (R00126, EC 2.7.7.53). Catalysed by ATP adenylyltransferase: ET471_14740.
* ATP <=> 3',5'-Cyclic AMP. ATP <=> 3',5'-Cyclic AMP + Diphosphate (R00089, EC 4.6.1.1). Catalysed by adenylate cyclase: ET471_10280.
* dATP <=> dADP. dATP + Pyruvate <=> dADP + Phosphoenolpyruvate (R01138, EC 2.7.1.40). Catalysed by pyruvate kinase: pyk.
* dADP <=> dAMP. ATP + dAMP <=> ADP + dADP (R01547, EC 2.7.4.3). Catalysed by adenylate kinase: ET471_08675.
* dAMP <=> Deoxyadenosine. dAMP + H2O <=> Deoxyadenosine + Orthophosphate (R02088, EC 3.1.3.5). Catalysed by 5'-nucleotidase: ET471_03800; 5'-nucleotidase: ET471_04145.
* Deoxyadenosine <=> Deoxyinosine. Deoxyadenosine + H2O <=> Deoxyinosine + Ammonia (R02556, EC 3.5.4.4). Catalysed by adenosine deaminase: ET471_08455, ET471_10165.
* Deoxyadenosine <=> Adenine. Deoxyadenosine + Orthophosphate <=> Adenine + 2-Deoxy-D-ribose 1-phosphate (R02557, EC 2.4.2.1). Catalysed by purine-nucleoside phosphorylase: ET471_10190.
* ATP <=> dATP. ATP + Formate <=> dATP + CO2 + H2O (R11634, EC 1.1.98.6). Catalysed by ribonucleoside-triphosphate reductase (formate): ET471_06090, nrdD.
* Methanesulfonic acid <=> Sulfite. Methanesulfonic acid + Reduced FMN + Oxygen <=> FMN + Sulfite + H2O + Formaldehyde (R10206, EC 1.14.14.34, 1.14.14.5). Catalysed by FMN reductase: ET471_14130, ET471_15665; alkanesulfonate monooxygenase: ET471_03875, ET471_07590, ET471_17430.
* 1-(5'-Phosphoribosyl)-5-amino-4-imidazolecarboxamide <=> 5-Amino-4-imidazolecarboxyamide. 1-(5'-Phosphoribosyl)-5-amino-4-imidazolecarboxamide + Diphosphate <=> 5-Amino-4-imidazolecarboxyamide + 5-Phospho-alpha-D-ribose 1-diphosphate (R04378, EC 2.4.2.7). Catalysed by adenine phosphoribosyltransferase: ET471_14665.
* Hypoxanthine <=> Adenine. Adenine + H2O <=> Hypoxanthine + Ammonia (R01244, EC 3.5.4.2). Catalysed by adenine deaminase: ET471_11585.
* Hypoxanthine <=> Deoxyinosine. Deoxyinosine + Orthophosphate <=> Hypoxanthine + 2-Deoxy-D-ribose 1-phosphate (R02748, EC 2.4.2.1). Catalysed by purine-nucleoside phosphorylase: ET471_10190.
* IMP <=> Hypoxanthine. IMP + Diphosphate <=> Hypoxanthine + 5-Phospho-alpha-D-ribose 1-diphosphate (R01132, EC 2.4.2.8). Catalysed by hypoxanthine phosphoribosyltransferase: hpt.
* IMP <=> GMP. IMP + Ammonia + NADP+ <=> GMP + NADPH + H+ (R01134, EC 1.7.1.7). Catalysed by GMP reductase: ET471_15300.
* Dimethylallyl diphosphate <=> tRNA containing 6-isopentenyladenosine. Dimethylallyl diphosphate + tRNA adenine <=> Diphosphate + tRNA containing 6-isopentenyladenosine (R01122, EC 2.5.1.75). Catalysed by tRNA dimethylallyltransferase: miaA (ET471_11710).
* 3-Methyl-2-oxobutanoic acid <=> [Dihydrolipoyllysine-residue (2-methylpropanoyl)transferase] S-(2-methylpropanoyl)dihydrolipoyllysine. 3-Methyl-2-oxobutanoic acid + Enzyme N6-(lipoyl)lysine <=> [Dihydrolipoyllysine-residue (2-methylpropanoyl)transferase] S-(2-methylpropanoyl)dihydrolipoyllysine + CO2 (R01701, EC 1.2.4.4). Catalysed by 2-oxoisovalerate dehydrogenase E1 component subunit alpha: pdhA, ET471_13730; 2-oxoisovalerate dehydrogenase E1 component subunit beta: ET471_04410, ET471_13725.
* 2-Oxobutanoate <=> Propanoyl-CoA. 2-Oxobutanoate + CoA <=> Propanoyl-CoA + Formate (R06987, EC 2.3.1.54). Catalysed by formate C-acetyltransferase: pflB.
* 2-Oxobutanoate <=> 2-(alpha-Hydroxypropyl)thiamine diphosphate. 2-Oxobutanoate + Thiamin diphosphate <=> 2-(alpha-Hydroxypropyl)thiamine diphosphate + CO2 (R10996, EC 1.2.4.4). Catalysed by 2-oxoisovalerate dehydrogenase E1 component subunit alpha: pdhA, ET471_13730; 2-oxoisovalerate dehydrogenase E1 component subunit beta: ET471_04410, ET471_13725.
* 2-(alpha-Hydroxypropyl)thiamine diphosphate <=> Enzyme N6-(S-propyldihydrolipoyl)lysine. 2-(alpha-Hydroxypropyl)thiamine diphosphate + Enzyme N6-(lipoyl)lysine <=> Enzyme N6-(S-propyldihydrolipoyl)lysine + Thiamin diphosphate (R10997, EC 1.2.4.4). Catalysed by 2-oxoisovalerate dehydrogenase E1 component subunit alpha: pdhA, ET471_13730; 2-oxoisovalerate dehydrogenase E1 component subunit beta: ET471_04410, ET471_13725.
* (S)-3-Methyl-2-oxopentanoic acid <=> [Dihydrolipoyllysine-residue (2-methylpropanoyl)transferase] S-(2-methylbutanoyl)dihydrolipoyllysine. (S)-3-Methyl-2-oxopentanoic acid + Enzyme N6-(lipoyl)lysine <=> [Dihydrolipoyllysine-residue (2-methylpropanoyl)transferase] S-(2-methylbutanoyl)dihydrolipoyllysine + CO2 (R04225, EC 1.2.4.4). Catalysed by 2-oxoisovalerate dehydrogenase E1 component subunit alpha: pdhA, ET471_13730; 2-oxoisovalerate dehydrogenase E1 component subunit beta: ET471_04410, ET471_13725.
* (S)-2-Methylbutanoyl-CoA <=> [Dihydrolipoyllysine-residue (2-methylpropanoyl)transferase] S-(2-methylbutanoyl)dihydrolipoyllysine. (S)-2-Methylbutanoyl-CoA + Enzyme N6-(dihydrolipoyl)lysine <=> CoA + [Dihydrolipoyllysine-residue (2-methylpropanoyl)transferase] S-(2-methylbutanoyl)dihydrolipoyllysine (R03174, EC 2.3.1.168). Catalysed by 2-oxoisovalerate dehydrogenase E2 component (dihydrolipoyl transacylase): ET471_04405, ET471_13720.
* alpha-D-Glucose <=> D-Fructose (R00878, EC 5.3.1.5). Catalysed by xylose isomerase: ET471_02900.
* D-Fructose 1-phosphate <=> Glycerone phosphate. D-Fructose 1-phosphate <=> Glycerone phosphate + D-Glyceraldehyde (R02568, EC 4.1.2.13). Catalysed by fructose-bisphosphate aldolase, class II: fbaA, ET471_05665.
* alpha-D-Glucose <=> beta-D-Glucose (R01602, EC 5.1.3.3). Catalysed by aldose 1-epimerase: ET471_01300, ET471_12515.
* beta-D-Glucose <=> beta-D-Glucose 6-phosphate. ATP + beta-D-Glucose <=> ADP + beta-D-Glucose 6-phosphate (R01600, EC 2.7.1.2). Catalysed by glucokinase: ET471_10505, ET471_15785, ET471_17765.
* beta-D-Glucose <=> beta-D-Glucose 6-phosphate. Polyphosphate + beta-D-Glucose <=> Polyphosphate + beta-D-Glucose 6-phosphate (R02187, EC 2.7.1.63). Catalysed by polyphosphate glucokinase: ET471_08715, ET471_16000.
* alpha-D-Glucose 6-phosphate <=> alpha-D-Glucose. Protein N(pi)-phospho-L-histidine + D-Glucose <=> Protein histidine + alpha-D-Glucose 6-phosphate (R02738, EC 2.7.1.199). Catalysed by sugar PTS system EIIA component: ET471_04315.
* CTP <=> CMP. CTP + H2O <=> CMP + Diphosphate (R00515, EC 3.6.1.-). Catalysed by nucleoside triphosphate pyrophosphatase: ET471_10245.
* CMP <=> Cytidine. CMP + H2O <=> Cytidine + Orthophosphate (R00511, EC 3.1.3.5). Catalysed by 5'-nucleotidase: ET471_03800; 5'-nucleotidase: ET471_04145.
* Cytidine <=> Uridine. Cytidine + H2O <=> Uridine + Ammonia (R01878, EC 3.5.4.5). Catalysed by cytidine deaminase: ET471_10145.
* Cytidine <=> Cytosine. Cytidine + Orthophosphate <=> Cytosine + alpha-D-Ribose 1-phosphate (R02296, EC 2.4.2.2). Catalysed by purine/pyrimidine-nucleoside phosphorylase: ET471_05950.
* dCTP <=> dUTP. dCTP + H2O <=> dUTP + Ammonia (R02325, EC 3.5.4.13). Catalysed by dCTP deaminase: ET471_04250.
* dUDP <=> dUMP. ATP + dUMP <=> ADP + dUDP (R02098, EC 2.7.4.9). Catalysed by dTMP kinase: tmk.
* dUTP <=> UTP. UTP + Formate <=> dUTP + CO2 + H2O (R11635, EC 1.1.98.6). Catalysed by ribonucleoside-triphosphate reductase (formate): ET471_06090, nrdD.
* CTP <=> dCTP. CTP + Formate <=> dCTP + CO2 + H2O (R11636, EC 1.1.98.6). Catalysed by ribonucleoside-triphosphate reductase (formate): ET471_06090, nrdD.
* L-Serine <=> 5,10-Methylenetetrahydromethanopterin. L-Serine + 5,6,7,8-Tetrahydromethanopterin <=> 5,10-Methylenetetrahydromethanopterin + Glycine + H2O (R09099, EC 2.1.2.1). Catalysed by glycine hydroxymethyltransferase: ET471_09225.
* Chitobiose <=> N-Acetyl-D-glucosamine. Chitobiose + H2O <=> 2 N-Acetyl-D-glucosamine (R00022, EC 3.2.1.52). Catalysed by hexosaminidase: ET471_02560.
* Chitobiose <=> N-Acetyl-alpha-D-glucosamine 1-phosphate. Chitobiose + Orthophosphate <=> N-Acetyl-D-glucosamine + N-Acetyl-alpha-D-glucosamine 1-phosphate (R09942, EC 2.4.1.280). Catalysed by N,N'-diacetylchitobiose phosphorylase: ET471_10545.
* Uroporphyrinogen I <=> Coproporphyrinogen I. Uroporphyrinogen I <=> Coproporphyrinogen I + 4 CO2 (R04972, EC 4.1.1.37). Catalysed by uroporphyrinogen decarboxylase: hemE.
* Heme <=> Heme O. Heme + H2O + trans,trans-Farnesyl diphosphate <=> Heme O + Diphosphate (R07411, EC 2.5.1.141). Catalysed by heme o synthase: ET471_13510.
* Heme O <=> Heme A. Heme O + H2O + 2 Acceptor <=> Heme A + 2 Reduced acceptor (R07412, EC 1.17.99.9). Catalysed by heme a synthase: ET471_12295.
* Hydroxyproline <=> L-1-Pyrroline-3-hydroxy-5-carboxylate. Hydroxyproline + NAD+ <=> L-1-Pyrroline-3-hydroxy-5-carboxylate + NADH + H+ (R03291, EC 1.5.1.2). Catalysed by pyrroline-5-carboxylate reductase: proC.
* Hydroxyproline <=> L-1-Pyrroline-3-hydroxy-5-carboxylate. Hydroxyproline + NADP+ <=> L-1-Pyrroline-3-hydroxy-5-carboxylate + NADPH + H+ (R03293, EC 1.5.1.2). Catalysed by pyrroline-5-carboxylate reductase: proC.
* alpha-D-Ribose 1-phosphate <=> D-Ribose 5-phosphate (R01057, EC 5.4.2.2). Catalysed by phosphoglucomutase: ET471_06210.
* UMP <=> UTP. UTP + H2O <=> UMP + Diphosphate (R00662, EC 3.6.1.-). Catalysed by nucleoside triphosphate pyrophosphatase: ET471_10245.
* UMP <=> Uridine. UMP + H2O <=> Uridine + Orthophosphate (R00963, EC 3.1.3.5). Catalysed by 5'-nucleotidase: ET471_03800; 5'-nucleotidase: ET471_04145.
* UMP <=> Uracil. UMP + Diphosphate <=> Uracil + 5-Phospho-alpha-D-ribose 1-diphosphate (R00966, EC 2.4.2.9). Catalysed by uracil phosphoribosyltransferase: ET471_06420; pyrimidine operon attenuation protein / uracil phosphoribosyltransferase: pyrR (ET471_14465).
* Thiamin diphosphate <=> Thiamin monophosphate. Thiamin diphosphate + H2O <=> Thiamin monophosphate + Orthophosphate (R00615, EC 3.6.1.-). Catalysed by ribosome biogenesis GTPase / thiamine phosphate phosphatase: ET471_01345.
* Thiamin diphosphate <=> Thiamin triphosphate. Thiamin diphosphate + ADP <=> Thiamin triphosphate + AMP (R11319, EC 2.7.4.3). Catalysed by adenylate kinase: ET471_08675.
* 1-Phosphatidyl-D-myo-inositol <=> Inositol 1-phosphate. 1-Phosphatidyl-D-myo-inositol + H2O <=> Inositol 1-phosphate + 1,2-Diacyl-sn-glycerol (R03332, EC 3.1.4.3). Catalysed by phospholipase C: ET471_05870.
* Inositol 1-phosphate <=> myo-Inositol. Inositol 1-phosphate + H2O <=> myo-Inositol + Orthophosphate (R01185, EC 3.1.3.25). Catalysed by myo-inositol-1(or 4)-monophosphatase: ET471_03635, ET471_15415.
* myo-Inositol <=> 2,4,6/3,5-Pentahydroxycyclohexanone. myo-Inositol + NAD+ <=> 2,4,6/3,5-Pentahydroxycyclohexanone + NADH + H+ (R01183, EC 1.1.1.18). Catalysed by myo-inositol 2-dehydrogenase / D-chiro-inositol 1-dehydrogenase: ET471_12590.
* 1-Phosphatidyl-D-myo-inositol <=> Phosphatidyl-myo-inositol monomannoside. GDP-D-mannose + 1-Phosphatidyl-D-myo-inositol <=> GDP + Phosphatidyl-myo-inositol monomannoside (R12038, EC 2.4.1.345). Catalysed by phosphatidyl-myo-inositol alpha-mannosyltransferase: ET471_14725.
* Triacylated phosphatidyl-myo-inositol monomannoside <=> Triacylated phosphatidyl-myo-inositol dimannoside. GDP-D-mannose + Triacylated phosphatidyl-myo-inositol monomannoside <=> GDP + Triacylated phosphatidyl-myo-inositol dimannoside (R12041, EC 2.4.1.346). Catalysed by phosphatidyl-myo-inositol dimannoside synthase: ET471_01140.
* Triacylated phosphatidyl-myo-inositol dimannoside <=> Triacylated phosphatidyl-myo-inositol trimannoside. GDP-D-mannose + Triacylated phosphatidyl-myo-inositol dimannoside <=> GDP + Triacylated phosphatidyl-myo-inositol trimannoside (R11994, EC 2.4.1.-). Catalysed by alpha-1,6-mannosyltransferase: ET471_06690.
* Phosphatidyl-myo-inositol monomannoside <=> Phosphatidyl-myo-inositol dimannoside. GDP-D-mannose + Phosphatidyl-myo-inositol monomannoside <=> GDP + Phosphatidyl-myo-inositol dimannoside (R12040, EC 2.4.1.346). Catalysed by phosphatidyl-myo-inositol dimannoside synthase: ET471_01140.
* Menaquinone <=> Menaquinol. Menaquinone + H+ + NADH <=> Menaquinol + NAD+ (R02964, EC 1.6.5.2). Catalysed by NAD(P)H dehydrogenase (quinone): ET471_05485.
* 2-Polyprenyl-6-methoxy-1,4-benzoquinone <=> 2-Polyprenyl-3-methyl-6-methoxy-1,4-benzoquinone. 2-Polyprenyl-6-methoxy-1,4-benzoquinone + S-Adenosyl-L-methionine <=> 2-Polyprenyl-3-methyl-6-methoxy-1,4-benzoquinone + S-Adenosyl-L-homocysteine (R08774). Catalysed by demethylmenaquinone methyltransferase / 2-methoxy-6-polyprenyl-1,4-benzoquinol methylase: ET471_07730.
* Links Ubiquinol and Ubiquinone. 2 Ubiquinol + Oxygen + 4 H+ <=> 2 Ubiquinone + 2 H2O + 4 H+ (R11325, EC 7.1.1.7). Catalysed by cytochrome bd ubiquinol oxidase subunit I: ET471_17205; cytochrome bd ubiquinol oxidase subunit II: cydB (ET471_17210).
* meso-2,6-Diaminoheptanedioate <=> UDP-N-acetylmuramoyl-L-alanyl-gamma-D-glutamyl-meso-2,6-diaminopimelate. ATP + UDP-N-acetylmuramoyl-L-alanyl-D-glutamate + meso-2,6-Diaminoheptanedioate <=> ADP + Orthophosphate + UDP-N-acetylmuramoyl-L-alanyl-gamma-D-glutamyl-meso-2,6-diaminopimelate (R02788, EC 6.3.2.13). Catalysed by UDP-N-acetylmuramoyl-L-alanyl-D-glutamate--2,6-diaminopimelate ligase: ET471_11850.
* UDP-N-acetylmuramoyl-L-alanyl-gamma-D-glutamyl-meso-2,6-diaminopimelate <=> UDP-N-acetylmuramoyl-L-alanyl-D-glutamyl-6-carboxy-L-lysyl-D-alanyl-D-alanine. ATP + UDP-N-acetylmuramoyl-L-alanyl-gamma-D-glutamyl-meso-2,6-diaminopimelate + D-Alanyl-D-alanine <=> ADP + Orthophosphate + UDP-N-acetylmuramoyl-L-alanyl-D-glutamyl-6-carboxy-L-lysyl-D-alanyl-D-alanine (R04617, EC 6.3.2.10). Catalysed by UDP-N-acetylmuramoyl-tripeptide--D-alanyl-D-alanine ligase: ET471_11855.
* UDP-N-acetylmuramoyl-L-alanyl-D-glutamyl-6-carboxy-L-lysyl-D-alanyl-D-alanine <=> Undecaprenyl-diphospho-N-acetylmuramoyl-L-alanyl-D-glutamyl-meso-2,6-diaminopimeloyl-D-alanyl-D-alanine. UDP-N-acetylmuramoyl-L-alanyl-D-glutamyl-6-carboxy-L-lysyl-D-alanyl-D-alanine + di-trans,poly-cis-Undecaprenyl phosphate <=> UMP + Undecaprenyl-diphospho-N-acetylmuramoyl-L-alanyl-D-glutamyl-meso-2,6-diaminopimeloyl-D-alanyl-D-alanine (R05630, EC 2.7.8.13). Catalysed by phospho-N-acetylmuramoyl-pentapeptide-transferase: ET471_11860.
* Undecaprenyl-diphospho-N-acetylmuramoyl-L-alanyl-D-glutamyl-meso-2,6-diaminopimeloyl-D-alanyl-D-alanine <=> Undecaprenyl-diphospho-N-acetylmuramoyl-(N-acetylglucosamine)-L-alanyl-D-glutamyl-meso-2,6-diaminopimeloyl-D-alanyl-D-alanine. Undecaprenyl-diphospho-N-acetylmuramoyl-L-alanyl-D-glutamyl-meso-2,6-diaminopimeloyl-D-alanyl-D-alanine + UDP-N-acetyl-alpha-D-glucosamine <=> Undecaprenyl-diphospho-N-acetylmuramoyl-(N-acetylglucosamine)-L-alanyl-D-glutamyl-meso-2,6-diaminopimeloyl-D-alanyl-D-alanine + UDP (R05032, EC 2.4.1.227). Catalysed by UDP-N-acetylglucosamine--N-acetylmuramyl-(pentapeptide) pyrophosphoryl-undecaprenol N-acetylglucosamine transferase: ET471_05145, murG (ET471_11875).
* Sucrose <=> D-Glucose + D-Fructose. Sucrose + H2O <=> D-Fructose + D-Glucose (R00801, EC 3.2.1.20). Catalysed by alpha-glucosidase: ET471_05625, ET471_16615, ET471_16645.
* Sucrose <=> D-Glucose 1-phosphate. Sucrose + Orthophosphate <=> D-Fructose + D-Glucose 1-phosphate (R00803, EC 2.4.1.7). Catalysed by sucrose phosphorylase: gtfA (ET471_17695).
* alpha,alpha-Trehalose <=> D-Glucose. alpha,alpha-Trehalose + H2O <=> 2 D-Glucose (R00010, EC 3.2.1.28). Catalysed by alpha,alpha-trehalase: ET471_02145.
* UDP-glucose <=> alpha,alpha'-Trehalose 6-phosphate. UDP-glucose + alpha-D-Glucose 6-phosphate <=> UDP + alpha,alpha'-Trehalose 6-phosphate (R02737, EC 2.4.1.15). Catalysed by trehalose 6-phosphate synthase/phosphatase: ET471_03175.
* alpha,alpha'-Trehalose 6-phosphate <=> alpha,alpha-Trehalose. alpha,alpha'-Trehalose 6-phosphate + H2O <=> alpha,alpha-Trehalose + Orthophosphate (R02778, EC 3.1.3.12). Catalysed by trehalose 6-phosphate synthase/phosphatase: ET471_03175.
* Cellobiose <=> D-Glucose. Cellobiose + H2O <=> 2 D-Glucose (R00306, EC 3.2.1.21). Catalysed by beta-glucosidase: ET471_09805; beta-glucosidase: ET471_01045, ET471_01875, ET471_17740.
* Cellobiose <=> D-Glucose 1-phosphate. Cellobiose + Orthophosphate <=> D-Glucose 1-phosphate + D-Glucose (R00952, EC 2.4.1.20). Catalysed by cellobiose phosphorylase: ET471_01885.
* Cellulose <=> Cellodextrin. Cellulose + H2O <=> Cellulose + Cellodextrin (R11307, EC 3.2.1.4). Catalysed by endoglucanase: ET471_06765.
* Cellodextrin <=> Cellobiose. Cellodextrin + (n-2) H2O <=> (n-2) D-Glucose + Cellobiose (R02887, EC 3.2.1.21). Catalysed by beta-glucosidase: ET471_09805; beta-glucosidase: ET471_01045, ET471_01875, ET471_17740.
* Cellodextrin <=> Cellobiose (R11308, EC 3.2.1.4). Catalysed by endoglucanase: ET471_06765.
* beta-D-Glucoside <=> D-Glucose. beta-D-Glucoside + H2O <=> D-Glucose + ROH (R03527, EC 3.2.1.21). Catalysed by beta-glucosidase: ET471_09805; beta-glucosidase: ET471_01045, ET471_01875, ET471_17740.
* L-Xylulose <=> L-Xylulose 1-phosphate. ATP + L-Xylulose <=> ADP + L-Xylulose 1-phosphate (R01902, EC 2.7.1.5). Catalysed by rhamnulokinase: ET471_02075.
* L-Arabinose <=> L-Ribulose (R01761, EC 5.3.1.4). Catalysed by L-arabinose isomerase: ET471_07550.
* O-Succinyl-L-homoserine <=> 2-Oxobutanoate. O-Succinyl-L-homoserine + H2O <=> 2-Oxobutanoate + Succinate + Ammonia (R00999, EC 2.5.1.48). Catalysed by cystathionine gamma-synthase: ET471_02000, ET471_17335.
* O-Succinyl-L-homoserine <=> L-Homocysteine. O-Succinyl-L-homoserine + Hydrogen sulfide <=> L-Homocysteine + Succinate (R01288, EC 2.5.1.48, 2.5.1.-). Catalysed by cystathionine gamma-synthase: ET471_02000, ET471_17335; O-succinylhomoserine sulfhydrylase: ET471_04025.
* (Indol-3-yl)acetamide <=> Indole-3-acetate. (Indol-3-yl)acetamide + H2O <=> Indole-3-acetate + Ammonia (R03096, EC 3.5.1.4, 3.5.1.-). Catalysed by amidase: ET471_04010; indoleacetamide hydrolase: ET471_17690.
* Phenylacetyl-CoA <=> Phenylacetic acid. Phenylacetyl-CoA + H2O <=> Phenylacetic acid + CoA (R09840, EC 3.1.2.-). Catalysed by acyl-CoA thioesterase: paaI (ET471_16215).
* 3-Hydroxyanthranilate <=> Cinnavalininate. 2 3-Hydroxyanthranilate + 4 Oxygen <=> Cinnavalininate + 2 Superoxide + 2 Hydrogen peroxide + 2 H+ (R02670, EC 1.11.1.21). Catalysed by catalase-peroxidase: katG.
* Nicotinate D-ribonucleotide <=> Nicotinate. Nicotinate D-ribonucleotide + Diphosphate + ADP + Orthophosphate <=> Nicotinate + 5-Phospho-alpha-D-ribose 1-diphosphate + ATP + H2O + H+ (R01724, EC 6.3.4.21). Catalysed by nicotinate phosphoribosyltransferase: ET471_10540.
* Nicotinate <=> Nicotinamide. Nicotinamide + H2O <=> Nicotinate + Ammonia (R01268, EC 3.5.1.19). Catalysed by nicotinamidase/pyrazinamidase: ET471_02540.
* Nicotinate D-ribonucleotide <=> Deamino-NAD+. Deamino-NAD+ + H2O <=> AMP + Nicotinate D-ribonucleotide (R03004, EC 3.6.1.22). Catalysed by NAD+ diphosphatase: ET471_09335.
* Nicotinate D-ribonucleotide <=> Nicotinate D-ribonucleoside. Nicotinate D-ribonucleotide + H2O <=> Nicotinate D-ribonucleoside + Orthophosphate (R03346, EC 3.1.3.5). Catalysed by 5'-nucleotidase: ET471_03800; 5'-nucleotidase: ET471_04145.
* Nicotinate D-ribonucleoside <=> Nicotinate. Nicotinate D-ribonucleoside + Orthophosphate <=> Nicotinate + alpha-D-Ribose 1-phosphate + H+ (R02295, EC 2.4.2.1). Catalysed by purine-nucleoside phosphorylase: ET471_10190.
* NAD+ <=> NADP+. NADPH + NAD+ + H+ <=> NADP+ + NADH + H+ (R13176, EC 7.1.1.1). Catalysed by proton-translocating NAD(P)+ transhydrogenase subunit alpha: ET471_17095; proton-translocating NAD(P)+ transhydrogenase subunit beta: ET471_17090.
* dGDP <=> dGTP. dGTP + Pyruvate <=> dGDP + Phosphoenolpyruvate (R01858, EC 2.7.1.40). Catalysed by pyruvate kinase: pyk.
* dGDP <=> dGMP. ATP + dGMP <=> ADP + dGDP (R02090, EC 2.7.4.8). Catalysed by guanylate kinase: ET471_14420.
* Links Enzyme N6-(lipoyl)lysine + 4-Methyl-2-oxopentanoate and [Dihydrolipoyllysine-residue (2-methylpropanoyl)transferase] S-(3-methylbutanoyl)dihydrolipoyllysine. 4-Methyl-2-oxopentanoate + Enzyme N6-(lipoyl)lysine <=> [Dihydrolipoyllysine-residue (2-methylpropanoyl)transferase] S-(3-methylbutanoyl)dihydrolipoyllysine + CO2 (R01702, EC 1.2.4.4). Catalysed by 2-oxoisovalerate dehydrogenase E1 component subunit alpha: pdhA, ET471_13730; 2-oxoisovalerate dehydrogenase E1 component subunit beta: ET471_04410, ET471_13725.
* 2,3-Dihydroxytoluene <=> 2-Hydroxy-6-keto-2,4-heptadienoate. 2,3-Dihydroxytoluene + Oxygen <=> 2-Hydroxy-6-keto-2,4-heptadienoate (R04089, EC 1.13.11.2). Catalysed by catechol 2,3-dioxygenase: ET471_08955.
* 4-Guanidinobutanamide <=> 4-Guanidinobutanoate. 4-Guanidinobutanamide + H2O <=> 4-Guanidinobutanoate + Ammonia (R03180, EC 3.5.1.4). Catalysed by amidase: ET471_04010.
* Indole <=> L-Tryptophan. L-Serine + Indole <=> L-Tryptophan + H2O (R00674, EC 4.2.1.20). Catalysed by tryptophan synthase alpha chain: ET471_13275; tryptophan synthase beta chain: trpB.
* 2-Dehydro-3-deoxy-D-gluconate <=> (4S)-4,6-Dihydroxy-2,5-dioxohexanoate. 2-Dehydro-3-deoxy-D-gluconate + NAD+ <=> (4S)-4,6-Dihydroxy-2,5-dioxohexanoate + NADH + H+ (R01542, EC 1.1.1.127). Catalysed by 2-dehydro-3-deoxy-D-gluconate 5-dehydrogenase: kduD (ET471_09690).
* O-Phospho-L-serine <=> L-Cysteine. O-Phospho-L-serine + Hydrogen sulfide <=> L-Cysteine + Orthophosphate (R07274, EC 2.5.1.47). Catalysed by cysteine synthase: cysK.
* Thymine <=> Thymidine. Thymidine + Orthophosphate <=> Thymine + 2-Deoxy-D-ribose 1-phosphate (R01570, EC 2.4.2.2, 2.4.2.4). Catalysed by thymidine phosphorylase: ET471_10150; purine/pyrimidine-nucleoside phosphorylase: ET471_05950.
* Thymidine <=> dTMP. ATP + Thymidine <=> ADP + dTMP (R01567, EC 2.7.1.21). Catalysed by thymidine kinase: ET471_15430, ET471_17195.
* dTTP <=> dTMP. dTTP + H2O <=> dTMP + Diphosphate (R11323, EC 3.6.1.-). Catalysed by nucleoside triphosphate pyrophosphatase: ET471_10245.
* Thymidine <=> dTMP. dTMP + H2O <=> Thymidine + Orthophosphate (R01569, EC 3.1.3.5). Catalysed by 5'-nucleotidase: ET471_03800; 5'-nucleotidase: ET471_04145.
* 3-Oxopimeloyl-CoA <=> Glutaryl-CoA. 3-Oxopimeloyl-CoA + CoA <=> Glutaryl-CoA + Acetyl-CoA (R05586, EC 2.3.1.16). Catalysed by acetyl-CoA acyltransferase: ET471_15270.
* Biotin <=> Biotinyl-5'-AMP. ATP + Biotin <=> Diphosphate + Biotinyl-5'-AMP (R01074, EC 6.3.4.15). Catalysed by BirA family transcriptional regulator, biotin operon repressor / biotin---[acetyl-CoA-carboxylase] ligase: ET471_10275.
* Biotinyl-5'-AMP <=> Holo-[carboxylase]. Biotinyl-5'-AMP + Apo-[carboxylase] <=> AMP + Holo-[carboxylase] (R05145, EC 6.3.4.15). Catalysed by BirA family transcriptional regulator, biotin operon repressor / biotin---[acetyl-CoA-carboxylase] ligase: ET471_10275.
* HCO3- <=> CO2. HCO3- + H+ <=> CO2 + H2O (R10092, EC 4.2.1.1). Catalysed by carbonic anhydrase: ET471_09850, ET471_12560.
